Alanine and Aspartate Metabolism in an organism or community that the file does not name
Subsystem of universe_gramneg (cdanielmachado/carveme), a genome-scale metabolic model of an organism or community that the file does not name. It holds 12 reactions.
The model file names no subsystems; reactions are grouped by the subsystem or pathway that their identifiers have in BiGG, VMH, KEGG or MetaCyc, so a group may be only a fragment of its pathway.

1. Alanine racemase, EC 5.1.1.1
   L-Alanine <-> D-Alanine  (cytosol)

2. D-Amino acid dehydrogenase, EC 1.4.99.1
   D-Alanine + Flavin adenine dinucleotide oxidized + H2O -> Flavin adenine dinucleotide reduced + Ammonium + Pyruvate  (cytosol)

3. L-alanine transaminase, EC 2.6.1.2
   2-Oxoglutarate + L-Alanine <-> L-Glutamate + Pyruvate  (cytosol)

4. Aspartate transaminase, EC 2.6.1.1
   2-Oxoglutarate + L-Aspartate <-> L-Glutamate + Oxaloacetate  (cytosol)

5. E L-alanine-alpha-keto acid aminotransferase, EC 2.6.1.12
   L-Alanine + Oxaloacetate <-> L-Aspartate + Pyruvate  (cytosol)

6. Asparagine synthase (glutamine-hydrolysing), EC 6.3.5.4
   L-Aspartate + ATP + L-Glutamine + H2O -> AMP + L-Asparagine + L-Glutamate + H+ + Diphosphate  (cytosol)

7. L-asparaginase, EC 3.5.1.1, 3.5.1.38, 3.5.5.4
   L-Asparagine + H2O -> L-Aspartate + Ammonium  (cytosol)

8. Asparagine synthetase, EC 6.3.1.1, 6.3.5.4
   L-Aspartate + ATP + Ammonium -> AMP + L-Asparagine + H+ + Diphosphate  (cytosol)

9. L-aspartate oxidase, EC 1.4.3.16, 1.4.3.2
   L-Aspartate + H2O + O2 -> Hydrogen peroxide + Ammonium + Oxaloacetate  (cytosol)

10. Aspartate racemase, EC 5.1.1.13
   D-Aspartate <-> L-Aspartate  (cytosol)

11. L-aspartase, EC 4.3.1.1
   L-Aspartate -> Fumarate + Ammonium  (cytosol)

12. L-asparaginase, EC 3.5.1.1, 3.5.1.38, 3.5.5.4
   L-Asparagine + H2O -> L-Aspartate + Ammonium  (periplasm)